Reactions with no subsystem in Ligilactobacillus saerimneri DSM 16049 (part 2 of 2)
Subsystem of Lactobacillus saerimneri DSM 16049 (Tjmoutinho/Lactobacillus), a genome-scale metabolic model of Ligilactobacillus saerimneri DSM 16049. It holds 252 reactions and 174 genes.

- ATP + H+ + ribose-5-phosphate <-> ADP + Ribose 1,5-bisphosphate in the cytosol. ATP:D-ribose-5-phosphate 1-phosphotransferase (EC 2.7.1.18), encoded by 1122153_._5_._peg_._279.
- CMP-N-acetylneuraminate + GT1a <-> CMP + H+ + GQ1 in the cytosol. rxn03463 (EC 2.4.99.8), encoded by 1122153_._5_._peg_._143.
- ATP + Nucleoside phosphate <-> ADP + NDP in the cytosol. ATP:nucleoside-phosphate phosphotransferase (EC 2.7.4.4), encoded by 1122153_._5_._peg_._92.
- 24 ATP + 24 D-Alanine + Myristoyllipoteichoic acid (n=24), linked, unsubstituted -> 24 PPi + 24 AMP + 50 H+ + Myristoyllipoteichoic acid (n=24), linked, D-alanine substituted in the cytosol. myristoyl-lipoteichoic acid synthesis (n=24), unlinked, D-alanine substituted, encoded by 1122153_._5_._peg_._78.
- ATP + 1,2-Diacyl-sn-glycerol ditetradec-7-enoyl <-> ADP + 1,2-ditetradec-7-enoyl-sn-glycerol 3-phosphate in the cytosol. diacylglycerol kinase (n-C14:1) (EC 2.7.1.107), encoded by 1122153_._5_._peg_._490.
- CTP + 1,2-ditetradec-7-enoyl-sn-glycerol 3-phosphate <-> PPi + H+ + CDP-1,2-ditetradec-7-enoylglycerol in the cytosol. CDP-diacylglycerol synthetase (n-C14:1) (EC 2.7.7.41), encoded by 1122153_._5_._peg_._123.
- CMP-N-acetylneuraminate + GD1a <-> CMP + H+ + GT1b in the cytosol. rxn03185 (EC 2.4.99.8), encoded by 1122153_._5_._peg_._143.
- NAD + (R)-Mandelate <-> NADH + H+ + Benzoylformate in the cytosol. rxn02687 (EC 1.1.1.379, 1.2.1.-), encoded by 1122153_._5_._peg_._372.
- ATP + Volemulose <-> ADP + Sedoheptulose 1-phosphate in the cytosol. ATP:sedoheptulose 1-phosphotransferase (EC 2.7.1.3), encoded by 1122153_._5_._peg_._934.
- NADH + 2 H+ + Riboflavin <-> NAD + Reduced riboflavin in the cytosol. reduced-riboflavin:NAD+ oxidoreductase (EC 1.5.1.30, 1.5.1.41), encoded by 1122153_._5_._peg_._140.
- NAD + TTP <-> NADP + H+ + dTDP in the cytosol. NAD kinase (dTTP) (EC 2.7.1.23), encoded by 1122153_._5_._peg_._1178.
- H2O + gly-pro-L -> Glycine + L-Proline in the cytosol. methionyl aminopeptidase, encoded by 1122153_._5_._peg_._308 or 1122153_._5_._peg_._136.
- L-Lactate + Ubiquinone-8 -> Pyruvate + Ubiquinol-8 in the cytosol. lactate oxidation (EC 1.1.2.3), encoded by 1122153_._5_._peg_._1206 or 1122153_._5_._peg_._587.
- ATP + 1,2-Diisopentadecanoyl-sn-glycerol <-> ADP + 1,2-diisopentadecanoyl-sn-glycerol 3-phosphate in the cytosol. isopentadecanoyl-Diacylglycerol kinase (EC 2.7.1.107), encoded by 1122153_._5_._peg_._490.
- CTP + 1,2-diisopentadecanoyl-sn-glycerol 3-phosphate <-> PPi + H+ + CDP-1,2-diisopentadecanoylglycerol in the cytosol. isopentadecanoyl-phosphatidate cytidylyltransferase (EC 2.7.7.41), encoded by 1122153_._5_._peg_._123.
- H2O + H+ + Biuret <-> CO2 + NH3 + Urea in the cytosol. Biuret amidohydrolase (EC 3.5.1.84), encoded by 1122153_._5_._peg_._379 or 1122153_._5_._peg_._403.
- ATP + 1,2-Diacyl-sn-glycerol dioctadec-11-enoyl <-> ADP + 1,2-dioctadec-11-enoyl-sn-glycerol 3-phosphate in the cytosol. diacylglycerol kinase (n-C18:1) (EC 2.7.1.107), encoded by 1122153_._5_._peg_._490.
- CTP + 1,2-dioctadec-11-enoyl-sn-glycerol 3-phosphate <-> PPi + H+ + CDP-1,2-dioctadec-11-enoylglycerol in the cytosol. CDP-diacylglycerol synthetase (n-C18:1) (EC 2.7.7.41), encoded by 1122153_._5_._peg_._123.
- ATP + 1,2-Diacyl-sn-glycerol dihexadecanoyl <-> ADP + 1,2-dihexadecanoyl-sn-glycerol 3-phosphate in the cytosol. diacylglycerol kinase (n-C16:0) (EC 2.7.1.107), encoded by 1122153_._5_._peg_._490.
- CTP + 1,2-dihexadecanoyl-sn-glycerol 3-phosphate <-> PPi + H+ + CDP-1,2-dihexadecanoylglycerol in the cytosol. CDP-diacylglycerol synthetase (n-C16:0) (EC 2.7.7.41), encoded by 1122153_._5_._peg_._123.
- 24 ATP + 24 D-Alanine + Isopentadecanoyllipoteichoic acid (n=24), linked, unsubstituted -> 24 PPi + 24 AMP + 48 H+ + Isopentadecanoyllipoteichoic acid (n=24), linked, D-alanine substituted in the cytosol. isopentadecanoyl-lipoteichoic acid synthesis (n=24), unlinked, D-alanine substituted, encoded by 1122153_._5_._peg_._78.
- NADH + H+ + 14-methyl-trans-pentadec-2-enoyl-ACP -> NAD + 14-methyl-pentadecanoyl-ACP in the cytosol. 14-methyl-trans-pentadec-2-enoyl-ACP:NAD+ oxidoreductase (A-specific) (EC 1.3.1.0), encoded by 1122153_._5_._peg_._550.
- ATP + NH3 + Undecaprenyl-diphospho-N-acetylmuramoyl-(N-acetylglucosamine)-L-alanyl-D-glutamyl-L-lysyl-D-alanyl-D-alanine -> ADP + Phosphate + H+ + Undecaprenyl-diphospho-N-acetylmuramoyl-(N-acetylglucosamine)-L-alanyl-D-glutaminyl-L-lysyl-D-alanyl-D-alanine in the cytosol. Undecaprenyl-diphospho-N-acetylmuramoyl-(N-acetylglucosamine)- (EC 6.3.1.2), encoded by 1122153_._5_._peg_._90.
- NADH + H+ + 10-methyl-trans-undec-2-enoyl-ACP -> NAD + 10-methyl-undecanoyl-ACP in the cytosol. 10-methyl-trans-undec-2-enoyl-ACP:NAD+ oxidoreductase (A-specific) (EC 1.3.1.0), encoded by 1122153_._5_._peg_._550.
- Malonyl-acyl-carrierprotein- + 10-methyl-undecanoyl-ACP -> CO2 + ACP + 12-methyl-3-oxo-tridecanoyl-ACP in the cytosol. 10-methyl-undecanoyl-ACP:malonyl-[acyl-carrier-protein] C-acyltransferase (decarboxylating) (EC 2.3.1.0), encoded by (1122153_._5_._peg_._540 or 1122153_._5_._peg_._848) and 1122153_._5_._peg_._544.
- NADH + H+ + 6-methyl-trans-hept-2-enoyl-ACP -> NAD + 6-methyl-heptanoyl-ACP in the cytosol. 6-methyl-trans-hept-2-enoyl-ACP:NAD+ oxidoreductase (A-specific) (EC 1.3.1.0), encoded by 1122153_._5_._peg_._550.
- Malonyl-acyl-carrierprotein- + 6-methyl-heptanoyl-ACP -> CO2 + ACP + 8-methyl-3-oxo-nonanoyl-ACP in the cytosol. 6-methyl-heptanoyl-ACP:malonyl-[acyl-carrier-protein] C-acyltransferase (decarboxylating) (EC 2.3.1.0), encoded by (1122153_._5_._peg_._540 or 1122153_._5_._peg_._848) and 1122153_._5_._peg_._544.
- H+ + dATP + GMP <-> GDP + dADP in the cytosol. guanylate kinase (GMP:dATP), encoded by 1122153_._5_._peg_._92.
- NAD + 5beta-Cholestane-3alpha,7alpha,26-triol <-> NADH + H+ + 3alpha,7alpha-Dihydroxy-5beta-cholestan-26-al in the cytosol. rxn03282 (EC 1.1.1.1), encoded by 1122153_._5_._peg_._555 or 1122153_._5_._peg_._675.
- -> RNA transcription in the cytosol. RNA transcription, encoded by 1122153_._5_._peg_._109 and 1122153_._5_._peg_._13 and 1122153_._5_._peg_._1613 and 1122153_._5_._peg_._1614 and 1122153_._5_._peg_._1646 and 1122153_._5_._peg_._460 and 1122153_._5_._peg_._461 and 1122153_._5_._peg_._497 and 1122153_._5_._peg_._634.
- H2O + N-Methylhexanamide <-> Methanamine + Hexanoate in the cytosol. N-Methylhexanamide amidohydrolase (EC 3.5.1.39), encoded by 1122153_._5_._peg_._250.
- NAD + Formaldehyde + Mycothiol <-> NADH + H+ + S-Formylmycothiol in the cytosol. formaldehyde:NAD+ oxidoreductase (mycothiol-formylating) (EC 1.2.1.-, 1.2.1.66), encoded by 1122153_._5_._peg_._372.
- 24 ATP + 24 D-Alanine + Isotetradecanoyllipoteichoic acid (n=24), linked, unsubstituted -> 24 PPi + 24 AMP + 48 H+ + Isotetradecanoyllipoteichoic acid (n=24), linked, D-alanine substituted in the cytosol. isotetradecanoyl-lipoteichoic acid synthesis (n=24), unlinked, D-alanine substituted, encoded by 1122153_._5_._peg_._78.
- H2O + Ala-Leu -> L-Alanine + L-Leucine in the cytosol. aminopeptidase (EC 3.4.13.18), encoded by 1122153_._5_._peg_._308 or 1122153_._5_._peg_._136.
- NAD + Secondary alcohol <-> NADH + H+ + Ketone in the cytosol. Secondary_alcohol:NAD+ oxidoreductase (EC 1.1.1.1), encoded by 1122153_._5_._peg_._555 or 1122153_._5_._peg_._675.
- -> Protein biosynthesis in the cytosol. Protein biosynthesis, encoded by (1122153_._5_._peg_._1633 or 1122153_._5_._peg_._932) and 1122153_._5_._peg_._10 and 1122153_._5_._peg_._103 and 1122153_._5_._peg_._114 and 1122153_._5_._peg_._118 and 1122153_._5_._peg_._1192 and 1122153_._5_._peg_._1194 and 1122153_._5_._peg_._1199 and 1122153_._5_._peg_._1223 and 1122153_._5_._peg_._1252 and 1122153_._5_._peg_._133 and 1122153_._5_._peg_._135 and 1122153_._5_._peg_._1484 and 1122153_._5_._peg_._1485 and 1122153_._5_._peg_._154 and 1122153_._5_._peg_._1558 and 1122153_._5_._peg_._1595 and 1122153_._5_._peg_._1599 and 1122153_._5_._peg_._1616 and 1122153_._5_._peg_._1617 and 1122153_._5_._peg_._1619 and 1122153_._5_._peg_._1620 and 1122153_._5_._peg_._1621 and 1122153_._5_._peg_._1622 and 1122153_._5_._peg_._1623 and 1122153_._5_._peg_._1624 and 1122153_._5_._peg_._1625 and 1122153_._5_._peg_._1626 and 1122153_._5_._peg_._1627 and 1122153_._5_._peg_._1628 and 1122153_._5_._peg_._1629 and 1122153_._5_._peg_._1630 and 1122153_._5_._peg_._1631 and 1122153_._5_._peg_._1632 and 1122153_._5_._peg_._1634 and 1122153_._5_._peg_._1635 and 1122153_._5_._peg_._1636 and 1122153_._5_._peg_._1637 and 1122153_._5_._peg_._1638 and 1122153_._5_._peg_._1639 and 1122153_._5_._peg_._1643 and 1122153_._5_._peg_._1644 and 1122153_._5_._peg_._1645 and 1122153_._5_._peg_._1647 and 1122153_._5_._peg_._1652 and 1122153_._5_._peg_._1653 and 1122153_._5_._peg_._1669 and 1122153_._5_._peg_._1670 and 1122153_._5_._peg_._1671 and 1122153_._5_._peg_._418 and 1122153_._5_._peg_._419 and 1122153_._5_._peg_._436 and 1122153_._5_._peg_._46 and 1122153_._5_._peg_._48 and 1122153_._5_._peg_._486 and 1122153_._5_._peg_._49 and 1122153_._5_._peg_._493 and 1122153_._5_._peg_._494 and 1122153_._5_._peg_._589 and 1122153_._5_._peg_._59 and 1122153_._5_._peg_._604 and 1122153_._5_._peg_._606 and 1122153_._5_._peg_._633 and 1122153_._5_._peg_._736 and 1122153_._5_._peg_._775 and 1122153_._5_._peg_._81 and 1122153_._5_._peg_._827 and 1122153_._5_._peg_._828 and 1122153_._5_._peg_._836 and 1122153_._5_._peg_._837 and 1122153_._5_._peg_._873 and 1122153_._5_._peg_._897 and 1122153_._5_._peg_._898 and 1122153_._5_._peg_._96 and 1122153_._5_._peg_._997.
- ATP + 1,2-Diisohexadecanoyl-sn-glycerol <-> ADP + 1,2-diisohexadecanoyl-sn-glycerol 3-phosphate in the cytosol. isohexadecanoyl-Diacylglycerol kinase (EC 2.7.1.107), encoded by 1122153_._5_._peg_._490.
- CTP + 1,2-diisohexadecanoyl-sn-glycerol 3-phosphate <-> PPi + H+ + CDP-1,2-diisohexadecanoylglycerol in the cytosol. isohexadecanoyl-phosphatidate cytidylyltransferase (EC 2.7.7.41), encoded by 1122153_._5_._peg_._123.
- 24 ATP + 24 D-Alanine + Palmitoyllipoteichoic acid (n=24), linked, unsubstituted -> 24 PPi + 24 AMP + 48 H+ + Palmitoyllipoteichoic acid (n=24), linked, D-alanine substituted in the cytosol. palmitoyl-lipoteichoic acid synthesis (n=24), unlinked, D-alanine substituted, encoded by 1122153_._5_._peg_._78.
- 24 ATP + 24 D-Alanine + Isohexadecanoyllipoteichoic acid (n=24), linked, unsubstituted -> 24 PPi + 24 AMP + 48 H+ + Isohexadecanoyllipoteichoic acid (n=24), linked, D-alanine substituted in the cytosol. isohexadecanoyl-lipoteichoic acid synthesis (n=24), unlinked, D-alanine substituted, encoded by 1122153_._5_._peg_._78.
- UDP-glucosamine <-> UDP-galactosamine in the cytosol. UDPglucosamine 4-epimerase (EC 5.1.3.16), encoded by 1122153_._5_._peg_._1313 or 1122153_._5_._peg_._1527.
- H2O + 1,3-Bisphospho-D-glycerate -> Phosphate + H+ + 3-Phosphoglycerate in the cytosol. 3-Phospho-D-glyceroyl phosphate phosphohydrolase (EC 3.6.1.7), encoded by 1122153_._5_._peg_._380.
- H2O + O-Acylcarnitine <-> Carboxylic acid + H+ + Carnitine in the cytosol. O-Acylcarnitine acylhydrolase (EC 3.1.1.28), encoded by 1122153_._5_._peg_._1172.
- H2O + Amide <-> NH3 + Carboxylic acid in the cytosol. rxn07056 (EC 3.5.1.1, 3.5.1.12, 3.5.1.19), encoded by 1122153_._5_._peg_._1465.
- ATP + Phycite <-> ADP + D-Erythritol 4-phosphate in the cytosol. ATP:erythritol 4-phosphotransferase (EC 2.7.1.27), encoded by 1122153_._5_._peg_._354.
- hexadecanoyl-acp + Malonyl-acyl-carrierprotein- -> CO2 + ACP + 3-Oxooctodecanoyl-ACP in the cytosol. 3-Oxooctodecanoyl-ACP:malonyl-[acyl-carrier-protein] C-acyltransferase (decarboxylating) (EC 2.3.1.0), encoded by (1122153_._5_._peg_._540 or 1122153_._5_._peg_._848) and 1122153_._5_._peg_._544.
- H2O + 5-Hydroxyisourate -> CO2 + H+ + (R)-Allantoin in the cytosol. rxn04132, no gene assigned.
- ATP + Viomycin <-> ADP + H+ + O-Phosphoviomycin in the cytosol. ATP:viomycin O-phosphotransferase (EC 2.7.1.103), encoded by 1122153_._5_._peg_._490.
- ATP + 1,2-Dianteisopentadecanoyl-sn-glycerol <-> ADP + 1,2-dianteisopentadecanoyl-sn-glycerol 3-phosphate in the cytosol. anteisopentadecanoyl-Diacylglycerol kinase (EC 2.7.1.107), encoded by 1122153_._5_._peg_._490.
- CTP + 1,2-dianteisopentadecanoyl-sn-glycerol 3-phosphate <-> PPi + H+ + CDP-1,2-dianteisopentadecanoylglycerol in the cytosol. anteisopentadecanoyl-phosphatidate cytidylyltransferase (EC 2.7.7.41), encoded by 1122153_._5_._peg_._123.
- 24 ATP + 24 D-Alanine + Anteisopentadecanoyllipoteichoic acid (n=24), linked, unsubstituted -> 24 PPi + 24 AMP + 47 H+ + Anteisopentadecanoyllipoteichoic acid (n=24), linked, D-alanine substituted in the cytosol. anteisopentadecanoyl-lipoteichoic acid synthesis (n=24), unlinked, D-alanine substituted, encoded by 1122153_._5_._peg_._78.
- D-Glucose <-> D-Fructose in the cytosol. D-glucose aldose-ketose-isomerase (EC 5.3.1.5), encoded by 1122153_._5_._peg_._312.
- ATP + D-Fructose <-> ADP + H+ + D-fructose-6-phosphate in the cytosol. ATP:D-fructose 6-phosphotransferase (EC 2.7.1.1, 2.7.1.4), encoded by 1122153_._5_._peg_._1709.
- ITP + D-fructose-6-phosphate <-> H+ + IDP + D-fructose-1,6-bisphosphate in the cytosol. ITP:D-fructose-6-phosphate 1-phosphotransferase (EC 2.7.1.11), encoded by 1122153_._5_._peg_._1689 or 1122153_._5_._peg_._7.
- UTP + D-fructose-6-phosphate <-> UDP + H+ + D-fructose-1,6-bisphosphate in the cytosol. UTP:D-fructose-6-phosphate 1-phosphotransferase (EC 2.7.1.11), encoded by 1122153_._5_._peg_._1689 or 1122153_._5_._peg_._7.
- ADP + D-fructose-6-phosphate <-> AMP + 2 H+ + D-fructose-1,6-bisphosphate in the cytosol. ADP:D-fructose-6-phosphate 1-phosphotransferase (EC 2.7.1.146), encoded by 1122153_._5_._peg_._591.
- CTP + D-fructose-6-phosphate <-> H+ + CDP + D-fructose-1,6-bisphosphate in the cytosol. CTP:D-fructose-6-phosphate 1-phosphotransferase (EC 2.7.1.11), encoded by 1122153_._5_._peg_._1689 or 1122153_._5_._peg_._7.
- D-mannose-6-phosphate <-> D-fructose-6-phosphate in the cytosol. D-mannose-6-phosphate aldose-ketose-isomerase (EC 5.3.1.8), encoded by 1122153_._5_._peg_._383.
- D-glucose-6-phosphate <-> D-fructose-6-phosphate in the cytosol. D-glucose-6-phosphate aldose-ketose-isomerase (EC 5.3.1.9), encoded by 1122153_._5_._peg_._312.
- ATP + Protein histidine <-> ADP + H+ + Protein N-pros-phosphohistidine in the cytosol. ATP:protein-L-histidine N(pi)-phosphotransferase (EC 2.7.13.1), encoded by 1122153_._5_._peg_._5.
- CMP-N-acetylneuraminate + GM2 <-> CMP + H+ + GD2 in the cytosol. rxn06750 (EC 2.4.99.8), encoded by 1122153_._5_._peg_._143.
- H+ + Malonate -> CO2 + Acetate in the cytosol. malonate carboxy-lyase (biotin-independent/biotin-dependent) (EC 4.1.1.88, 4.1.1.89), encoded by 1122153_._5_._peg_._728 and 1122153_._5_._peg_._728 and 1122153_._5_._peg_._729 and 1122153_._5_._peg_._730.
- NADH + H+ + 4-methyl-trans-pent-2-enoyl-ACP -> NAD + 4-methyl-pentanoyl-ACP in the cytosol. 4-methyl-trans-pent-2-enoyl-ACP:NAD+ oxidoreductase (A-specific) (EC 1.3.1.0), encoded by 1122153_._5_._peg_._550.
- Malonyl-acyl-carrierprotein- + 4-methyl-pentanoyl-ACP -> CO2 + ACP + 6-methyl-3-oxo-heptanoyl-ACP in the cytosol. 4-methyl-pentanoyl-ACP:malonyl-[acyl-carrier-protein] C-acyltransferase (decarboxylating) (EC 2.3.1.0), encoded by (1122153_._5_._peg_._540 or 1122153_._5_._peg_._848) and 1122153_._5_._peg_._544.
- NADH + H+ + 12-methyl-trans-tridec-2-enoyl-ACP -> NAD + 12-methyl-tridecanoyl-ACP in the cytosol. 12-methyl-trans-tridec-2-enoyl-ACP:NAD+ oxidoreductase (A-specific) (EC 1.3.1.0), encoded by 1122153_._5_._peg_._550.
- Malonyl-acyl-carrierprotein- + 12-methyl-tridecanoyl-ACP -> CO2 + ACP + 14-methyl-3-oxo-pentadecanoyl-ACP in the cytosol. 12-methyl-tridecanoyl-ACP:malonyl-[acyl-carrier-protein] C-acyltransferase (decarboxylating) (EC 2.3.1.0), encoded by (1122153_._5_._peg_._540 or 1122153_._5_._peg_._848) and 1122153_._5_._peg_._544.
- Protein serine <-> [Protein]-D-serine in the cytosol. [Protein]-L-serine epimerase (EC 5.1.1.16), encoded by 1122153_._5_._peg_._1530.
- CMP-N-acetylneuraminate + alpha-N-Acetylneuraminyl-2,3-beta-D-galactosyl-R <-> CMP + H+ + alpha-N-Acetylneuraminyl-2,8-alpha-N-acetylneuraminyl-2,3-beta-D- galactosyl-R in the cytosol. CMP-N-acetylneuraminate:alpha-N-acetylneuraminyl-2,3-beta-D-galactoside alpha-2,8-N-acetylneuraminyltransferase (EC 2.4.99.8), encoded by 1122153_._5_._peg_._143.
- H2O + S-Methyl-3-phospho-1-thio-D-glycerate <-> Phosphate + H+ + S-Methyl-1-thio-D-glycerate in the cytosol. S-Methyl-3-phospho-1-thio-D-glycerate phosphohydrolase (EC 3.1.3.14), encoded by 1122153_._5_._peg_._357.
- 3-Lysolecithin <-> 2-Lysolecithin in the cytosol. Lysolecithin 2,3-acylmutase (EC 5.4.1.1), encoded by 1122153_._5_._peg_._1371.
- NAD + Dihydrolipoamide <-> NADH + H+ + Lipoamide in the cytosol. Dihydrolipoamide:NAD+ oxidoreductase (EC 1.8.1.4), encoded by 1122153_._5_._peg_._1042.
- ATP + 1,2-Diacyl-sn-glycerol didodecanoyl <-> ADP + 1,2-didodecanoyl-sn-glycerol 3-phosphate in the cytosol. diacylglycerol kinase (n-C12:0) (EC 2.7.1.107), encoded by 1122153_._5_._peg_._490.
- CTP + 1,2-didodecanoyl-sn-glycerol 3-phosphate <-> PPi + H+ + CDP-1,2-didodecanoylglycerol in the cytosol. CDP-diacylglycerol synthetase (n-C12:0) (EC 2.7.7.41), encoded by 1122153_._5_._peg_._123.
- NADH + H+ + 8-methyl-trans-non-2-enoyl-ACP -> NAD + 8-methyl-nonanoyl-ACP in the cytosol. 8-methyl-trans-non-2-enoyl-ACP:NAD+ oxidoreductase (A-specific) (EC 1.3.1.0), encoded by 1122153_._5_._peg_._550.
- Malonyl-acyl-carrierprotein- + 8-methyl-nonanoyl-ACP -> CO2 + ACP + 10-methyl-3-oxo-undecanoyl-ACP in the cytosol. 8-methyl-nonanoyl-ACP:malonyl-[acyl-carrier-protein] C-acyltransferase (decarboxylating) (EC 2.3.1.0), encoded by (1122153_._5_._peg_._540 or 1122153_._5_._peg_._848) and 1122153_._5_._peg_._544.
- ATP + NH3 + Undecaprenyl-diphospho-N-acetylmuramoyl--N-acetylglucosamine-L-ala-D-glu-meso-2-6-diaminopimeloyl-D-ala-D-ala -> ADP + Phosphate + H+ + Undecaprenyl-diphospho-N-acetylmuramoyl-(N-acetylglucosamine)-L-alanyl-D-glutaminyl-meso-2,6-diaminopimeloyl-D-alanyl-D-alanine in the cytosol. Undecaprenyl-diphospho-N-acetylmuramoyl-(N-acetylglucosamine)- (EC 6.3.1.2), encoded by 1122153_._5_._peg_._90.
- AMP + Triphosphate <-> ADP + PPi in the cytosol. adenylate kinase (Inorganic triphosphate), encoded by 1122153_._5_._peg_._1641.
- H2O + 5-Hydroxyisourate -> CO2 + H+ + Allantoin in the cytosol. rxn04133, no gene assigned.
- H2O2 + trdrd -> 2 H2O + trdox in the cytosol. hydrogen peroxide reductase (thioredoxin) (EC 1.11.1.-), encoded by Thioredoxin.
- NADH + H+ + trans-Octodec-2-enoyl-ACP -> NAD + Octodecanoyl-ACP in the cytosol. trans-Octodec-2-enoyl-ACP:NAD+ oxidoreductase (A-specific) (EC 1.3.1.0), encoded by 1122153_._5_._peg_._550.
- ATP + 1,2-Diisotetradecanoyl-sn-glycerol <-> ADP + 1,2-diisotetradecanoyl-sn-glycerol 3-phosphate in the cytosol. isotetradecanoyl-Diacylglycerol kinase (EC 2.7.1.107), encoded by 1122153_._5_._peg_._490.
- CTP + 1,2-diisotetradecanoyl-sn-glycerol 3-phosphate <-> PPi + H+ + CDP-1,2-diisotetradecanoylglycerol in the cytosol. isotetradecanoyl-phosphatidate cytidylyltransferase (EC 2.7.7.41), encoded by 1122153_._5_._peg_._123.
- CMP-N-acetylneuraminate + GM1 <-> CMP + H+ + GD1b in the cytosol. rxn06759 (EC 2.4.99.8), encoded by 1122153_._5_._peg_._143.
- ATP + 1,2-Diacyl-sn-glycerol ditetradecanoyl <-> ADP + 1,2-ditetradecanoyl-sn-glycerol 3-phosphate in the cytosol. diacylglycerol kinase (n-C14:0) (EC 2.7.1.107), encoded by 1122153_._5_._peg_._490.
- CTP + 1,2-ditetradecanoyl-sn-glycerol 3-phosphate <-> PPi + H+ + CDP-1,2-ditetradecanoylglycerol in the cytosol. CDP-diacylglycerol synthetase (n-C14:0) (EC 2.7.7.41), encoded by 1122153_._5_._peg_._123.
- ATP + 1,2-Diacyl-sn-glycerol dihexadec-9-enoyl <-> ADP + 1,2-dihexadec-9-enoyl-sn-glycerol 3-phosphate in the cytosol. diacylglycerol kinase (n-C16:1) (EC 2.7.1.107), encoded by 1122153_._5_._peg_._490.
- CTP + 1,2-dihexadec-9-enoyl-sn-glycerol 3-phosphate <-> PPi + H+ + CDP-1,2-dihexadec-9-enoylglycerol in the cytosol. CDP-diacylglycerol synthetase (n-C16:1) (EC 2.7.7.41), encoded by 1122153_._5_._peg_._123.
- UDP-glucose + 1,2-Diisoheptadecanoyl-sn-glycerol -> UDP + Monoglucosyl-1,2 diisoheptadecanoylglycerol in the cytosol. isoheptadecanoyl-UDP-glucosyltransferase (monoglucosyl), no gene assigned.
- UDP-glucose + Monoglucosyl-1,2 diisoheptadecanoylglycerol -> UDP + Diglucosyl-1,2 diisoheptadecanoylglycerol in the cytosol. isoheptadecanoyl-UDP-glucosyltransferase (diglucosyl), no gene assigned.
- 24 CDPglycerol + Diglucosyl-1,2 diisoheptadecanoylglycerol -> 24 CMP + 24 H+ + Isoheptadecanoyllipoteichoic acid (n=24), linked, unsubstituted in the cytosol. isoheptadecanoyl-lipoteichoic acid synthesis (n=24), linked, unsubstituted (EC 2.7.8.12), no gene assigned.
- 24 ATP + 24 D-Alanine + Isoheptadecanoyllipoteichoic acid (n=24), linked, unsubstituted -> 24 PPi + 24 AMP + 48 H+ + Isoheptadecanoyllipoteichoic acid (n=24), linked, D-alanine substituted in the cytosol. isoheptadecanoyl-lipoteichoic acid synthesis (n=24), unlinked, D-alanine substituted, encoded by 1122153_._5_._peg_._78.
- 24 UDP-glucose + Isoheptadecanoyllipoteichoic acid (n=24), linked, unsubstituted -> 24 UDP + Isoheptadecanoyllipoteichoic acid (n=24), linked, glucose substituted in the cytosol. isoheptadecanoyl-lipoteichoic acid synthesis (n=24), linked, glucose substituted (EC 2.4.1.52), no gene assigned.
- 24 UDP-N-acetylglucosamine + Isoheptadecanoyllipoteichoic acid (n=24), linked, unsubstituted -> 24 UDP + Isoheptadecanoyllipoteichoic acid (n=24), linked, N-acetyl-D-glucosamine in the cytosol. isoheptadecanoyl-lipoteichoic acid synthesis (n=24), linked, N-acetylglucosamine substituted (EC 2.7.8.-), no gene assigned.
- H2O + Adenosine 3-5-bisphosphate -> Phosphate + AMP in the cytosol. Adenosine 3',5'-bisphosphate 3'-phosphohydrolase (EC 3.1.3.7), no gene assigned.
- H+ + Glycerophosphoethanolamine + ocdca -> H2O + 2-Acyl-sn-glycero-3-phosphoethanolamine (n-C18:0) in the cytosol. Lysophospholipase L2 (2-acylglycerophosphoethanolamine, n-C18:0) (EC 3.1.1.5), no gene assigned.
- H+ + ocdca + 2-Acyl-sn-glycero-3-phosphoethanolamine (n-C18:0) -> H2O + phosphatidylethanolamine dioctadecanoyl in the cytosol. Phospholipase A1 (phosphatidylethanolamine, n-C18:0) (periplasm) (EC 3.1.1.32), no gene assigned.
- O2 + 2-Octaprenyl-6-methoxyphenol -> H2O + 2-Octaprenyl-6-methoxy-1,4-benzoquinone in the cytosol. 2-octaprenyl-6-methoxyphenol hydroxylase, no gene assigned.
- O2 + 2 2-Octaprenylphenol -> 2 2-Octaprenyl-6-hydroxyphenol in the cytosol. 2-octaprenylphenol hydroxylase, no gene assigned.
- 45 CDPglycerol + N-Acetyl-beta-D-mannosaminyl-1,4-N-acetyl-D- glucosaminyldiphosphoundecaprenol -> 45 CMP + 45 H+ + Prenol-45n teichoic acid in the cytosol. CDP-glycerol:poly(glycerophosphate) glycerophosphotransferase (EC 2.7.8.12), no gene assigned.
- 45 ATP + 45 D-Alanine + Prenol-45n teichoic acid -> 45 PPi + 45 AMP + 90 H+ + Prenol-45n teichoic acid-alanine substituted in the cytosol. D-alanine-poly(phosphoribitol) ligase (EC 6.1.1.13), encoded by 1122153_._5_._peg_._75 and 1122153_._5_._peg_._76 and 1122153_._5_._peg_._78.
- 45 UDP-glucose + Prenol-45n teichoic acid -> 45 UDP + Prenol-45n teichoic acid-glucose substituted in the cytosol. Poly(glycerol-phosphate) alpha-glucosyltransferase (EC 2.4.1.52), no gene assigned.
- UDP-glucose + 1,2-Dianteisoheptadecanoyl-sn-glycerol -> UDP + Monoglucosyl-1,2 dianteisoheptadecanoylglycerol in the cytosol. anteisoheptadecanoyl-UDP-glucosyltransferase (monoglucosyl), no gene assigned.
- UDP-glucose + Monoglucosyl-1,2 dianteisoheptadecanoylglycerol -> UDP + Diglucosyl-1,2 dianteisoheptadecanoylglycerol in the cytosol. anteisoheptadecanoyl-UDP-glucosyltransferase (diglucosyl), no gene assigned.
- 24 CDPglycerol + Diglucosyl-1,2 dianteisoheptadecanoylglycerol -> 24 CMP + 24 H+ + Anteisoheptadecanoyllipoteichoic acid (n=24), linked, unsubstituted in the cytosol. anteisoheptadecanoyl-lipoteichoic acid synthesis (n=24), linked, unsubstituted (EC 2.7.8.12), no gene assigned.
- 24 ATP + 24 D-Alanine + Anteisoheptadecanoyllipoteichoic acid (n=24), linked, unsubstituted -> 24 PPi + 24 AMP + 48 H+ + Anteisoheptadecanoyllipoteichoic acid (n=24), linked, D-alanine substituted in the cytosol. anteisoheptadecanoyl-lipoteichoic acid synthesis (n=24), unlinked, D-alanine substituted, encoded by 1122153_._5_._peg_._78.
- 24 UDP-glucose + Anteisoheptadecanoyllipoteichoic acid (n=24), linked, unsubstituted -> 24 UDP + Anteisoheptadecanoyllipoteichoic acid (n=24), linked, glucose substituted in the cytosol. anteisoheptadecanoyl-lipoteichoic acid synthesis (n=24), linked, glucose substituted (EC 2.4.1.52), no gene assigned.
- 24 UDP-N-acetylglucosamine + Anteisoheptadecanoyllipoteichoic acid (n=24), linked, unsubstituted -> 24 UDP + Anteisoheptadecanoyllipoteichoic acid (n=24), linked, N-acetyl-D-glucosamine in the cytosol. anteisoheptadecanoyl-lipoteichoic acid synthesis (n=24), linked, N-acetylglucosamine substituted (EC 2.7.8.-), no gene assigned.
- H+ + ocdca + Glycerophosphoglycerol -> H2O + 1-Acyl-sn-glycero-3-phosphoglycerol octadecanoyl in the cytosol. Lysophospholipase L1 (2-acylglycerophosphoglycerol, n-C18:0) (periplasm) (EC 3.1.1.5), no gene assigned.
- H+ + ocdca + 1-Acyl-sn-glycero-3-phosphoglycerol octadecanoyl -> H2O + Phosphatidylglycerol dioctadecanoyl in the cytosol. Phospholipase A2 (phosphatidylglycerol, n-C18:0) (periplasm) (EC 3.1.1.4), no gene assigned.
- 2 Phosphatidylglycerol dioctadecanoyl -> Glycerol + Stearoylcardiolipin (B. subtilis) in the cytosol. stearoyl-cardiolipin synthase, no gene assigned.
- UDP-glucose + 1,2-Diacyl-sn-glycerol dioctadecanoyl -> UDP + Monoglucosyl-1,2 distearoylglycerol in the cytosol. stearoyl-UDP-glucosyltransferase (monoglucosyl), no gene assigned.
- UDP-glucose + Monoglucosyl-1,2 distearoylglycerol -> UDP + Diglucosyl-1,2 distearoylglycerol in the cytosol. stearoyl-UDP-glucosyltransferase (diglucosyl), no gene assigned.
- 24 CDPglycerol + Diglucosyl-1,2 distearoylglycerol -> 24 CMP + 24 H+ + Stearoyllipoteichoic acid (n=24), linked, unsubstituted in the cytosol. stearoyl-lipoteichoic acid synthesis (n=24), linked, unsubstituted (EC 2.7.8.12), no gene assigned.
- 24 ATP + 24 D-Alanine + Stearoyllipoteichoic acid (n=24), linked, unsubstituted -> 24 PPi + 24 AMP + 48 H+ + Stearoyllipoteichoic acid (n=24), linked, D-alanine substituted in the cytosol. stearoyl-lipoteichoic acid synthesis (n=24), unlinked, D-alanine substituted, encoded by 1122153_._5_._peg_._78.
- 24 UDP-N-acetylglucosamine + Stearoyllipoteichoic acid (n=24), linked, unsubstituted -> 24 UDP + Stearoyllipoteichoic acid (n=24), linked, N-acetyl-D-glucosamine in the cytosol. stearoyl-lipoteichoic acid synthesis (n=24), linked, N-acetylglucosamine substituted (EC 2.7.8.-), no gene assigned.
- 24 UDP-glucose + Stearoyllipoteichoic acid (n=24), linked, unsubstituted -> 24 UDP + Stearoyllipoteichoic acid (n=24), linked, glucose substituted in the cytosol. stearoyl-lipoteichoic acid synthesis (n=24), linked, glucose substituted (EC 2.4.1.52), no gene assigned.
- H2O + 30 UDP-glucose + 30 UDP-N-acetyl-D-galactosamine -> 30 UDP + 30 H+ + 30 UMP + tcam in the cytosol. TECA4S, no gene assigned.
- NAD + H+ + 2 Cob(I)yrinate diamide -> NADH + 2 Cob(II)yrinate diamide in the cytosol. cob(II)yrinic acid a,c-diamide reductase, no gene assigned.
- Isopentenyldiphosphate + all-trans-Hexaprenyl diphosphate -> PPi + H+ + all-trans-Heptaprenyl diphosphate in the cytosol. trans-hexaprenyltranstransferase (EC 2.5.1.-, 2.5.1.30), no gene assigned.
- Isopentenyldiphosphate + all-trans-Heptaprenyl diphosphate -> PPi + H+ + Farnesylfarnesylgeraniol in the cytosol. rxn12008 (EC 2.5.1.-), no gene assigned.
- ATP + H2CO3 + Holo-[carboxylase] <-> ADP + Phosphate + H+ + Carboxybiotin-carboxyl-carrier protein in the cytosol. biotin-carboxyl-carrier-protein:carbon-dioxide ligase (ADP-forming) (EC 6.3.4.14), encoded by (1122153_._5_._peg_._216 or 1122153_._5_._peg_._547) and 1122153_._5_._peg_._1237 and 1122153_._5_._peg_._545.
- Acetyl-CoA + Carboxybiotin-carboxyl-carrier protein -> Malonyl-CoA + Holo-[carboxylase] in the cytosol. Acetyl-CoA:carbon-dioxide ligase (ADP-forming) (EC 6.4.1.2), encoded by (1122153_._5_._peg_._217 or 1122153_._5_._peg_._548) and (1122153_._5_._peg_._218 or 1122153_._5_._peg_._549).
- L-Lactate + Menaquinone 8 -> Pyruvate + Menaquinol 8 in the cytosol. L-Lactate dehydrogenase (menaquinone) (EC 1.1.2.3), encoded by 1122153_._5_._peg_._1206 or 1122153_._5_._peg_._587.
- NADH + CO2 + PPi + H+ + 2dmmq7 -> NAD + 1-4-Dihydroxy-2-naphthoate + all-trans-Heptaprenyl diphosphate in the cytosol. 1,4-dihydroxy-2-naphthoate octaprenyltransferase, no gene assigned.
- S-Adenosyl-L-methionine + 2-Demethylmenaquinone 8 -> S-Adenosyl-homocysteine + H+ + Menaquinone 8 in the cytosol. S-adenosylmethione:2-demethylmenaquinone methyltransferase, no gene assigned.
- S-Adenosyl-homocysteine + Cobalt-precorrin 3 -> S-Adenosyl-L-methionine + 2 H+ + Cobalt-precorrin 2 in the cytosol. Cobalt-precorrin-2 C(20)-methyltransferase (EC 2.1.1.151), no gene assigned.
- S-Adenosyl-homocysteine + H+ + Menaquinone 7 -> S-Adenosyl-L-methionine + 2dmmq7 in the cytosol. S-adenosylmethione:2-demthylmenaquinone methyltransferase (menaquinone 7), no gene assigned.
- CO2 + 2 S-Adenosyl-homocysteine + H+ + Cobalt-precorrin 8 -> 2 S-Adenosyl-L-methionine + Cobalt-precorrin 6B in the cytosol. precorrin-6Y C5,15-methyltransferase (decarboxylating) (EC 2.1.1.132), no gene assigned.
- S-Adenosyl-homocysteine + H+ + Acetaldehyde + Cobalt-precorrin 6 -> H2O + S-Adenosyl-L-methionine + Cobalt-precorrin 5 in the cytosol. precorrin-5 C1-methyltransferase (EC 2.1.1.-), no gene assigned.